One subsystem of MYb416 (Mvgnu/glyclact), a genome-scale metabolic model of an organism or community that the file does not name: 3 reactions and 1 gene.
The model file names no subsystems; reactions are grouped by the subsystem or pathway that their identifiers have in BiGG, VMH, KEGG or MetaCyc, so a group may be only a fragment of its pathway.

1. 2 aminoethylphosphonate pyruvate transaminase
   2-Aminoethylphosphonate + Pyruvate ⇌ L-Alanine + Phosphonoacetaldehyde + H+  (cytosol)

2. Phosphonoaldehyde dehydrogenase   NADH
   Nicotinamide adenine dinucleotide - reduced + O2 + Phosphonoacetaldehyde ⇌ H2O + Nicotinamide adenine dinucleotide + Phosphonoacetate  (cytosol)

3. Phosphonoacetate hydrolase
   H2O + Phosphonoacetate → Acetate + Phosphate  (cytosol)
   Genes: DNICLGPH_01271

Subsystem: Phosphonate and phosphinate metabolism